SRR9222105.asm1 (Gibbons-Lab/2021_microbiome_course_data): Glyoxylate and dicarboxylate metabolism
Organism: an organism or community that the file does not name
3 reactions and 5 genes.
The model file names no subsystems; reactions are grouped by the subsystem or pathway that their identifiers have in BiGG, VMH, KEGG or MetaCyc, so a group may be only a fragment of its pathway.

- 4 Hydroxy 2 oxoglutarate <=> Glyoxylate + Pyruvate in the cytosol. 2-dehydro-3-deoxy-phosphogluconate aldolase (EC 4.1.3.16, 4.1.3.42), no gene assigned.
- Glyoxylate + H2O + Nicotinamide adenine dinucleotide => 2 H+ + Nicotinamide adenine dinucleotide - reduced + Oxalate in the cytosol. Glyoxylate oxidase, encoded by k141_41_19 or k141_5_80.
- (R)-3-Hydroxybutyryl-CoA <=> Crotonoyl-CoA + H2O in the cytosol. (3R)-3-Hydroxybutanoyl-CoA hydro-lyase (EC 4.2.1.55), encoded by k141_10_31 or k141_30_412 or k141_30_413.